A KEGG organism pathway
Organism: Bifidobacterium longum DJO10A (Prokaryotes > Bacteria > Actinomycetota > Bifidobacterium)
Projected from a reference pathway through KEGG orthologs, so not all of it need apply to this organism.

Genes:
- lig (BLD_0066): NAD-dependent DNA ligase [K01972; EC 6.5.1.2]
- dnaE (BLD_0145): DNA polymerase III alpha subunit [K02337; EC 2.7.7.7]
- dnaN (BLD_1435): DNA polymerase sliding clamp subunit [K02338; EC 2.7.7.7]
- holA (BLD_0332): DNA polymerase III delta subunit [K02340; EC 2.7.7.7]
- dnaX1 (BLD_1274): DNA polymerase III gamma/tau subunit [K02341; EC 2.7.7.7]
- polC (BLD_0088): DNA polymerase III alpha subunit [K02342; EC 2.7.7.7]
- dnaX2 (BLD_1289): DNA polymerase III gamma/tau subunit [K02343; EC 2.7.7.7]
- ssb1 (BLD_1177): single-strand DNA-binding protein [K03111]
- ssb2 (BLD_1218): single-strand DNA-binding protein [K03111]
- ssb3 (BLD_1907): single-strand DNA-binding protein [K03111]
- xseA (BLD_1928): Exonuclease VII large subunit [K03601; EC 3.1.11.6]
- xseB (BLD_1927): Exonuclease VII small subunit [K03602; EC 3.1.11.6]
- uvrD1 (BLD_0110): Superfamily I DNA and RNA helicase [K03657; EC 5.6.2.4]
- uvrD2 (BLD_0627): Superfamily I DNA and RNA helicase [K03657; EC 5.6.2.4]
- uvrD3 (BLD_0954): Superfamily I DNA and RNA helicase [K03657; EC 5.6.2.4]

Name of this pathway: Mismatch repair - Bifidobacterium longum DJO10A
KEGG pathway blj03430
Class: Genetic Information Processing > Replication and repair
